One subsystem of 2702.108 (emmamglass/Gardnerella_Pangenome), a genome-scale metabolic model of Gardnerella vaginalis: 3 reactions and 2 genes.
The model file names no subsystems; reactions are grouped by the subsystem or pathway that their identifiers have in BiGG, VMH, KEGG or MetaCyc, so a group may be only a fragment of its pathway.
Identifiers like gva:HMPREF0424_1149 are KEGG genes, often of other species, which seem to stand in for this genome's matching genes.

1. Cytosol Aminopeptidase, EC 3.4.11.1, 3.4.11.2, 3.4.11.23
   R-S-Cysteinylglycine + H2O ⇌ R-S-Alanine + Glycine  (cytosol)
   Genes: gva:HMPREF0424_1149

2. L-cysteinylglycine dipeptidase, EC 3.4.11.1, 3.4.11.2, 3.4.11.23
   Cys-Gly + H2O ⇌ Glycine + L-Cysteine  (cytosol)
   Genes: gva:HMPREF0424_1149

3. S-adenosylmethioninamine:cadaverine 3-aminopropyltransferase, EC 2.5.1.16
   Cadaverine + S-Adenosylmethioninamine ⇌ Aminopropylcadaverine + H+ + 5-Methylthioadenosine  (cytosol)
   Genes: dat:HRM2_06250

Subsystem: Glutathione metabolism